pcSecYeast_NG (edkerk/pcSecYeastSpecies): Reactions with no subsystem (part 23 of 121)
Organism: Saccharomyces cerevisiae S288C
21536 reactions and 874 genes.

4593. YBL080C folding into m
   YBL080C_peptide => YBL080C_folding  (mitochondrion)

4594. YBL080C Misfolding
   YBL080C_folding => YBL080C_misfolding  (mitochondrion)

4595. YBL080C Misfolding
   YBL080C_misfolding => YBL080C_subunit  (mitochondrion)

4596. YBL082C ERAD misfold sec Kar2p complex
   11 H2O + 11 ATP + YBL082C => 11 H+ + 11 phosphate + 11 ADP + YBL082C_misf  (endoplasmic reticulum)

4597. YBL082C_ERAD2B
   YBL082C_misf => YBL082C_misf_G1  (endoplasmic reticulum)

4598. YBL082C_ER no real function3
   YBL082C_misf_G1 => YBL082C_misf_G2  (endoplasmic reticulum)

4599. YBL082C_ER no real function4
   YBL082C_misf_G2 => YBL082C_misf_G3  (endoplasmic reticulum)

4600. YBL082C_GPImisfoldII
   YBL082C_misf_G3 => YBL082C_misf_G4  (endoplasmic reticulum)

4601. YBL082C sec Cue1p Ubc6p Ubc7p Hrd1p Hrd3p Der1p complex
   YBL082C_misf_G4 => YBL082C_misf_G5  (endoplasmic reticulum)

4602. YBL082C_ERADM2_sec_Cue1p_Ubc6p_Ubc7p_Doa10p_complex
   YBL082C_misf_G4 => YBL082C_misf_G5  (endoplasmic reticulum)

4603. YBL082C_cycle_accumulation
   YBL082C_misf => YBL082C_misf2  (endoplasmic reticulum)

4604. YBL082C cycle accumulation sec acc kar2p complex
   110 H2O + 110 ATP + YBL082C_misf2 => 110 H+ + 110 phosphate + 110 ADP + YBL082C_misfolding_acc  (endoplasmic reticulum)

4605. YBL082C ERAD sec Dsk2p Rad23p Uba1p complex
   YBL082C_misf_G6 => YBL082C_misfolding  (cytoplasm)

4606. YBL082C_degradation_misfolding_c
   YBL082C_misfolding => YBL082C_subunit  (cytoplasm)

4607. r_YBL082C_subunit_degradation
   595 H2O + 595 ATP + YBL082C_subunit => 595 H+ + 595 phosphate + 13 L-glutamate + 22 L-methionine + 32 L-alanine + 19 L-glutamine + 595 ADP + 14 L-aspartate + 16 L-glycine + 18 L-arginine + 16 L-asparagine + 31 L-serine + 10 L-cysteine + 13 L-histidine + 28 L-isoleucine + 22 L-proline + 19 L-threonine + 13 L-tryptophan + 22 L-tyrosine + 74 L-leucine + 20 L-lysine + 25 L-phenylalanine + 32 L-valine  (cytoplasm)

4608. YBL082C_COPII_TransM_ERGL1B_sec_Sec12p_Sar1p_Sec23p_Sec24p_Bet1p_Bos1p_complex Pre budding complex forming for soluble proteins
   H2O + GTP + YBL082C => H+ + phosphate + GDP + YBL082C_COP_coated  (endoplasmic reticulum)

4609. YBL082C Mature
   YBL082C => YBL082C_mature  (Golgi)

4610. YBL091C ERAD misfold sec Kar2p complex
   11 H2O + 11 ATP + YBL091C => 11 H+ + 11 phosphate + 11 ADP + YBL091C_misf  (endoplasmic reticulum)

4611. YBL091C_ERAD2B
   YBL091C_misf => YBL091C_misf_G1  (endoplasmic reticulum)

4612. YBL091C_ER no real function3
   YBL091C_misf_G1 => YBL091C_misf_G2  (endoplasmic reticulum)

4613. YBL091C_ER no real function4
   YBL091C_misf_G2 => YBL091C_misf_G3  (endoplasmic reticulum)

4614. YBL091C_GPImisfoldII
   YBL091C_misf_G3 => YBL091C_misf_G4  (endoplasmic reticulum)

4615. YBL091C_Survaliancecplx formation of misfoled protein_Yos9p_Hrd3p_Hrd1p_Usa1p_Der1p
   YBL091C_misf_G4 => YBL091C_misf_G5  (endoplasmic reticulum)

4616. YBL091C_cycle_accumulation
   YBL091C_misf => YBL091C_misf2  (endoplasmic reticulum)

4617. YBL091C cycle accumulation sec acc kar2p complex
   110 H2O + 110 ATP + YBL091C_misf2 => 110 H+ + 110 phosphate + 110 ADP + YBL091C_misfolding_acc  (endoplasmic reticulum)

4618. YBL091C ERAD sec Dsk2p Rad23p Uba1p complex
   YBL091C_misf_G6 => YBL091C_misfolding  (cytoplasm)

4619. YBL091C_degradation_misfolding_c
   YBL091C_misfolding => YBL091C_subunit  (cytoplasm)

4620. r_YBL091C_subunit_degradation
   547 H2O + 547 ATP + YBL091C_subunit => 547 H+ + 547 phosphate + 35 L-glutamate + 11 L-methionine + 29 L-alanine + 14 L-glutamine + 547 ADP + 33 L-aspartate + 31 L-glycine + 21 L-arginine + 22 L-asparagine + 19 L-serine + 4 L-cysteine + 14 L-histidine + 22 L-isoleucine + 17 L-proline + 24 L-threonine + 2 L-tryptophan + 18 L-tyrosine + 31 L-leucine + 37 L-lysine + 12 L-phenylalanine + 26 L-valine  (cytoplasm)

4621. YBL091C_s_COPII_normal_ERGL1A_sec_Sec12p_Sar1p_Sec23p_Sec24p_Erv29p_Bet1p_Bos1p_complex Pre budding complex forming for soluble proteins
   H2O + GTP + YBL091C => H+ + phosphate + GDP + YBL091C_COP_coated  (endoplasmic reticulum)

4622. YBL091C Mature
   YBL091C => YBL091C_mature  (Golgi)

4623. YBL098W folding into m
   YBL098W_peptide => YBL098W_folding  (mitochondrion)

4624. YBL098W Misfolding
   YBL098W_folding => YBL098W_misfolding  (mitochondrion)

4625. YBL098W Misfolding
   YBL098W_misfolding => YBL098W_subunit  (mitochondrion)

4626. YBL099W folding into m
   YBL099W_peptide => YBL099W_folding  (mitochondrion)

4627. YBL099W Misfolding
   YBL099W_folding => YBL099W_misfolding  (mitochondrion)

4628. YBL099W Misfolding
   YBL099W_misfolding => YBL099W_subunit  (mitochondrion)

4629. YBR002C ERAD misfold sec Kar2p complex
   7 H2O + 7 ATP + YBR002C => 7 H+ + 7 phosphate + 7 ADP + YBR002C_misf  (endoplasmic reticulum)

4630. YBR002C_ERAD2B
   YBR002C_misf => YBR002C_misf_G1  (endoplasmic reticulum)

4631. YBR002C_ER no real function3
   YBR002C_misf_G1 => YBR002C_misf_G2  (endoplasmic reticulum)

4632. YBR002C_ER no real function4
   YBR002C_misf_G2 => YBR002C_misf_G3  (endoplasmic reticulum)

4633. YBR002C_GPImisfoldII
   YBR002C_misf_G3 => YBR002C_misf_G4  (endoplasmic reticulum)

4634. YBR002C_Survaliancecplx formation of misfoled protein_Yos9p_Hrd3p_Hrd1p_Usa1p_Der1p
   YBR002C_misf_G4 => YBR002C_misf_G5  (endoplasmic reticulum)

4635. YBR002C_cycle_accumulation
   YBR002C_misf => YBR002C_misf2  (endoplasmic reticulum)

4636. YBR002C cycle accumulation sec acc kar2p complex
   70 H2O + 70 ATP + YBR002C_misf2 => 70 H+ + 70 phosphate + 70 ADP + YBR002C_misfolding_acc  (endoplasmic reticulum)

4637. YBR002C ERAD sec Dsk2p Rad23p Uba1p complex
   YBR002C_misf_G6 => YBR002C_misfolding  (cytoplasm)

4638. YBR002C_degradation_misfolding_c
   YBR002C_misfolding => YBR002C_subunit  (cytoplasm)

4639. r_YBR002C_subunit_degradation
   371 H2O + 371 ATP + YBR002C_subunit => 371 H+ + 371 phosphate + 27 L-glutamate + 8 L-methionine + 16 L-alanine + 3 L-glutamine + 371 ADP + 15 L-aspartate + 18 L-glycine + 22 L-arginine + 10 L-asparagine + 21 L-serine + 5 L-cysteine + 7 L-histidine + 20 L-isoleucine + 8 L-proline + 16 L-threonine + 4 L-tryptophan + 6 L-tyrosine + 30 L-leucine + 21 L-lysine + 14 L-phenylalanine + 16 L-valine  (cytoplasm)

4640. YBR002C_s_COPII_normal_ERGL1A_sec_Sec12p_Sar1p_Sec23p_Sec24p_Erv29p_Bet1p_Bos1p_complex Pre budding complex forming for soluble proteins
   H2O + GTP + YBR002C => H+ + phosphate + GDP + YBR002C_COP_coated  (endoplasmic reticulum)

4641. YBR002C Mature
   YBR002C => YBR002C_mature  (Golgi)

4642. YBR003W folding into m
   YBR003W_peptide => YBR003W_folding  (mitochondrion)

4643. YBR003W Misfolding
   YBR003W_folding => YBR003W_misfolding  (mitochondrion)

4644. YBR003W Misfolding
   YBR003W_misfolding => YBR003W_subunit  (mitochondrion)

4645. YBR004C_GPI_the luminal part of the protein is attached to a GPI anchor via a phosphoethanolaminethe luminal part of the protein is attached to a GPI anchor via a phosphoethanolamine_GPIR_complex
   6-O-2-O-((2-aminoethyl)phosphoryl)-alpha-D-mannosyl-(1-2)-{alpha-D-mannosyl-2-O-((2-aminoethyl)phosphoryl)-(1-2)-alpha-D-mannosyl-(1-6)-2-O-((2-aminoethyl)phosphoryl)-alpha-D-mannosyl-(1-4)-alpha-D-glucosaminyl}-O-acyl-1-phosphatidyl-1D-myo-inositol + YBR004C => H2O + YBR004C_GPI_G1  (endoplasmic reticulum)

4646. YBR004C_GPI_removal of the unsaturated acyl chain at the sn-2 position of diacylglycerol to form lyso-GPI_Per1p
   H2O + YBR004C_GPI_G2 => oleate + YBR004C_GPI_G3  (endoplasmic reticulum)

4647. YBR004C_GPI_C26 saturated acyl chain is transferred to the sn-2 position_Gup1p
   hexacosanoyl-CoA + YBR004C_GPI_G3 => H+ + CoA + YBR004C_GPI_G4  (endoplasmic reticulum)

4648. YBR004C_degradation_misfolding_c
   YBR004C_misfolding => YBR004C_subunit  (cytoplasm)

4649. r_YBR004C_subunit_degradation
   535 H2O + 535 ATP + YBR004C_subunit => 535 H+ + 535 phosphate + 10 L-glutamate + 4 L-methionine + 22 L-alanine + 14 L-glutamine + 535 ADP + 9 L-aspartate + 12 L-glycine + 13 L-arginine + 20 L-asparagine + 43 L-serine + 8 L-cysteine + 5 L-histidine + 38 L-isoleucine + 19 L-proline + 19 L-threonine + 14 L-tryptophan + 25 L-tyrosine + 51 L-leucine + 25 L-lysine + 42 L-phenylalanine + 20 L-valine  (cytoplasm)

4650. YBR004C GPI G6 M8 GLNG Golgi N linked glycosylation I sec ManI complex
   6 H2O + YBR004C_GPI_G6_M8 => 6 D-mannose + YBR004C_GPI_G6_M8_M5  (Golgi)

4651. YBR004C GPI G6 M8 GLNG Golgi N linked glycosylation II sec ManII complex
   2 H2O + YBR004C_GPI_G6_M8_M5 => 2 D-mannose + YBR004C_GPI_G6_M8_M3  (Golgi)

4652. YBR004C GPI G6 M8 GLNG Golgi N linked glycosylation III sec GnTI complex
   2 UDP-N-acetyl-alpha-D-glucosamine + YBR004C_GPI_G6_M8_M3 => 2 H+ + 2 UDP + YBR004C_GPI_G6_M8_GNG_M3GNA3  (Golgi)

4653. YBR004C GPI G6 M8 GLNG Golgi N linked glycosylation II sec GnTII complex
   2 UDP-N-acetyl-alpha-D-glucosamine + YBR004C_GPI_G6_M8_GNG_M3GNA3 => 2 H+ + 2 UDP + YBR004C_GPI_G6_M8_GNG_M3GNA4  (Golgi)

4654. YBR004C GPI G6 M8 GLNG Golgi N linked glycosylation II sec GalT complex
   4 UDP-D-galactose + YBR004C_GPI_G6_M8_GNG_M3GNA4 => 4 UDP + YBR004C_GPI_G6_M8_GNG_M3GNA4G2  (Golgi)

4655. YBR004C GPI G6 M8 GLNG Golgi N linked glycosylation II sec SiaT complex
   4 CMP-N-acetylneuraminate + YBR004C_GPI_G6_M8_GNG_M3GNA4G2 => 4 CMP + YBR004C_GPI_G6_M8_GNG_M3GNA4G2S2  (Golgi)

4656. YBR004C_GPI_G6_M8_GNG_M3GNA4G2S2 Mature
   YBR004C_GPI_G6_M8_GNG_M3GNA4G2S2 => YBR004C_GPI_G6_M8_GNG_M3GNA4G2S2_mature  (Golgi)

4657. YBR021W ERAD misfold sec Kar2p complex
   16 H2O + 16 ATP + YBR021W => 16 H+ + 16 phosphate + 16 ADP + YBR021W_misf  (endoplasmic reticulum)

4658. YBR021W_ERAD2B
   YBR021W_misf => YBR021W_misf_G1  (endoplasmic reticulum)

4659. YBR021W_ER no real function3
   YBR021W_misf_G1 => YBR021W_misf_G2  (endoplasmic reticulum)

4660. YBR021W_ER no real function4
   YBR021W_misf_G2 => YBR021W_misf_G3  (endoplasmic reticulum)

4661. YBR021W_GPImisfoldII
   YBR021W_misf_G3 => YBR021W_misf_G4  (endoplasmic reticulum)

4662. YBR021W_Survaliancecplx formation of misfoled protein_Yos9p_Hrd3p_Hrd1p_Usa1p_Der1p
   YBR021W_misf_G4 => YBR021W_misf_G5  (endoplasmic reticulum)

4663. YBR021W_cycle_accumulation
   YBR021W_misf => YBR021W_misf2  (endoplasmic reticulum)

4664. YBR021W cycle accumulation sec acc kar2p complex
   160 H2O + 160 ATP + YBR021W_misf2 => 160 H+ + 160 phosphate + 160 ADP + YBR021W_misfolding_acc  (endoplasmic reticulum)

4665. YBR021W ERAD sec Dsk2p Rad23p Uba1p complex
   YBR021W_misf_G6 => YBR021W_misfolding  (cytoplasm)

4666. YBR021W_degradation_misfolding_c
   YBR021W_misfolding => YBR021W_subunit  (cytoplasm)

4667. r_YBR021W_subunit_degradation
   822 H2O + 822 ATP + YBR021W_subunit => 822 H+ + 822 phosphate + 24 L-glutamate + 16 L-methionine + 51 L-alanine + 15 L-glutamine + 822 ADP + 22 L-aspartate + 37 L-glycine + 21 L-arginine + 29 L-asparagine + 64 L-serine + 16 L-cysteine + 11 L-histidine + 46 L-isoleucine + 26 L-proline + 25 L-threonine + 22 L-tryptophan + 33 L-tyrosine + 54 L-leucine + 29 L-lysine + 49 L-phenylalanine + 44 L-valine  (cytoplasm)

4668. YBR021W_COPII_TransM_ERGL1B_sec_Sec12p_Sar1p_Sec23p_Sec24p_Bet1p_Bos1p_complex Pre budding complex forming for soluble proteins
   H2O + GTP + YBR021W => H+ + phosphate + GDP + YBR021W_COP_coated  (endoplasmic reticulum)

4669. YBR021W Mature
   YBR021W => YBR021W_mature  (Golgi)

4670. YBR023C ERAD misfold sec Kar2p complex
   29 H2O + 29 ATP + YBR023C => 29 H+ + 29 phosphate + 29 ADP + YBR023C_misf  (endoplasmic reticulum)

4671. YBR023C_ERAD2B
   YBR023C_misf => YBR023C_misf_G1  (endoplasmic reticulum)

4672. YBR023C_ER no real function3
   YBR023C_misf_G1 => YBR023C_misf_G2  (endoplasmic reticulum)

4673. YBR023C_ER no real function4
   YBR023C_misf_G2 => YBR023C_misf_G3  (endoplasmic reticulum)

4674. YBR023C_GPImisfoldII
   YBR023C_misf_G3 => YBR023C_misf_G4  (endoplasmic reticulum)

4675. YBR023C_Survaliancecplx formation of misfoled protein_Yos9p_Hrd3p_Hrd1p_Usa1p_Der1p
   YBR023C_misf_G4 => YBR023C_misf_G5  (endoplasmic reticulum)

4676. YBR023C_cycle_accumulation
   YBR023C_misf => YBR023C_misf2  (endoplasmic reticulum)

4677. YBR023C cycle accumulation sec acc kar2p complex
   290 H2O + 290 ATP + YBR023C_misf2 => 290 H+ + 290 phosphate + 290 ADP + YBR023C_misfolding_acc  (endoplasmic reticulum)

4678. YBR023C ERAD sec Dsk2p Rad23p Uba1p complex
   YBR023C_misf_G6 => YBR023C_misfolding  (cytoplasm)

4679. YBR023C_degradation_misfolding_c
   YBR023C_misfolding => YBR023C_subunit  (cytoplasm)

4680. r_YBR023C_subunit_degradation
   1514 H2O + 1514 ATP + YBR023C_subunit => 1514 H+ + 1514 phosphate + 54 L-glutamate + 31 L-methionine + 59 L-alanine + 35 L-glutamine + 1514 ADP + 84 L-aspartate + 62 L-glycine + 46 L-arginine + 59 L-asparagine + 105 L-serine + 22 L-cysteine + 23 L-histidine + 73 L-isoleucine + 55 L-proline + 73 L-threonine + 23 L-tryptophan + 41 L-tyrosine + 102 L-leucine + 83 L-lysine + 56 L-phenylalanine + 80 L-valine  (cytoplasm)

4681. YBR023C_COPII_TransM_ERGL1B_sec_Sec12p_Sar1p_Sec23p_Sec24p_Bet1p_Bos1p_complex Pre budding complex forming for soluble proteins
   H2O + GTP + YBR023C => H+ + phosphate + GDP + YBR023C_COP_coated  (endoplasmic reticulum)

4682. YBR023C Mature
   YBR023C => YBR023C_mature  (Golgi)

4683. YBR026C folding into m
   YBR026C_peptide => YBR026C_folding  (mitochondrion)

4684. YBR026C Misfolding
   YBR026C_folding => YBR026C_misfolding  (mitochondrion)

4685. YBR026C Misfolding
   YBR026C_misfolding => YBR026C_subunit  (mitochondrion)

4686. YBR029C ERAD misfold sec Kar2p complex
   11 H2O + 11 ATP + YBR029C => 11 H+ + 11 phosphate + 11 ADP + YBR029C_misf  (endoplasmic reticulum)

4687. YBR029C_ERAD2B
   YBR029C_misf => YBR029C_misf_G1  (endoplasmic reticulum)

4688. YBR029C_ER no real function3
   YBR029C_misf_G1 => YBR029C_misf_G2  (endoplasmic reticulum)

4689. YBR029C_ER no real function4
   YBR029C_misf_G2 => YBR029C_misf_G3  (endoplasmic reticulum)

4690. YBR029C_GPImisfoldII
   YBR029C_misf_G3 => YBR029C_misf_G4  (endoplasmic reticulum)

4691. YBR029C sec Cue1p Ubc6p Ubc7p Hrd1p Hrd3p Der1p complex
   YBR029C_misf_G4 => YBR029C_misf_G5  (endoplasmic reticulum)

4692. YBR029C_ERADM2_sec_Cue1p_Ubc6p_Ubc7p_Doa10p_complex
   YBR029C_misf_G4 => YBR029C_misf_G5  (endoplasmic reticulum)

4693. YBR029C_cycle_accumulation
   YBR029C_misf => YBR029C_misf2  (endoplasmic reticulum)

4694. YBR029C cycle accumulation sec acc kar2p complex
   110 H2O + 110 ATP + YBR029C_misf2 => 110 H+ + 110 phosphate + 110 ADP + YBR029C_misfolding_acc  (endoplasmic reticulum)

4695. YBR029C ERAD sec Dsk2p Rad23p Uba1p complex
   YBR029C_misf_G6 => YBR029C_misfolding  (cytoplasm)

4696. YBR029C_degradation_misfolding_c
   YBR029C_misfolding => YBR029C_subunit  (cytoplasm)

4697. r_YBR029C_subunit_degradation
   594 H2O + 594 ATP + YBR029C_subunit => 594 H+ + 594 phosphate + 19 L-glutamate + 8 L-methionine + 24 L-alanine + 9 L-glutamine + 594 ADP + 15 L-aspartate + 24 L-glycine + 10 L-arginine + 20 L-asparagine + 30 L-serine + 12 L-cysteine + 12 L-histidine + 40 L-isoleucine + 16 L-proline + 38 L-threonine + 5 L-tryptophan + 15 L-tyrosine + 54 L-leucine + 33 L-lysine + 45 L-phenylalanine + 29 L-valine  (cytoplasm)

4698. YBR029C_COPII_TransM_ERGL1B_sec_Sec12p_Sar1p_Sec23p_Sec24p_Bet1p_Bos1p_complex Pre budding complex forming for soluble proteins
   H2O + GTP + YBR029C => H+ + phosphate + GDP + YBR029C_COP_coated  (endoplasmic reticulum)

4699. YBR029C Mature
   YBR029C => YBR029C_mature  (Golgi)

4700. YBR029C_mature_GLER3_final demand
   YBR029C_mature => YBR029C_folding  (endoplasmic reticulum)

4701. YBR034C folding into n
   YBR034C_peptide => YBR034C_folding  (nucleus)

4702. YBR034C Misfolding
   YBR034C_folding => YBR034C_misfolding  (nucleus)

4703. YBR034C Misfolding
   YBR034C_misfolding => YBR034C_subunit  (nucleus)

4704. YBR035C folding into m
   YBR035C_peptide => YBR035C_folding  (mitochondrion)

4705. YBR035C Misfolding
   YBR035C_folding => YBR035C_misfolding  (mitochondrion)

4706. YBR035C Misfolding
   YBR035C_misfolding => YBR035C_subunit  (mitochondrion)

4707. YBR036C_degradation_misfolding_c
   YBR036C_misfolding => YBR036C_subunit  (cytoplasm)

4708. r_YBR036C_subunit_degradation
   510 H2O + 510 ATP + YBR036C_subunit => 510 H+ + 510 phosphate + 15 L-glutamate + 15 L-methionine + 24 L-alanine + 10 L-glutamine + 510 ADP + 14 L-aspartate + 23 L-glycine + 11 L-arginine + 25 L-asparagine + 38 L-serine + 7 L-cysteine + 4 L-histidine + 34 L-isoleucine + 17 L-proline + 24 L-threonine + 7 L-tryptophan + 11 L-tyrosine + 47 L-leucine + 18 L-lysine + 22 L-phenylalanine + 28 L-valine  (cytoplasm)

4709. YBR036C M8 GLNG Golgi N linked glycosylation I sec ManI complex
   6 H2O + YBR036C_M8 => 6 D-mannose + YBR036C_M8_M5  (Golgi)

4710. YBR036C M8 GLNG Golgi N linked glycosylation II sec ManII complex
   2 H2O + YBR036C_M8_M5 => 2 D-mannose + YBR036C_M8_M3  (Golgi)

4711. YBR036C M8 GLNG Golgi N linked glycosylation III sec GnTI complex
   2 UDP-N-acetyl-alpha-D-glucosamine + YBR036C_M8_M3 => 2 H+ + 2 UDP + YBR036C_M8_GNG_M3GNA3  (Golgi)

4712. YBR036C M8 GLNG Golgi N linked glycosylation II sec GnTII complex
   2 UDP-N-acetyl-alpha-D-glucosamine + YBR036C_M8_GNG_M3GNA3 => 2 H+ + 2 UDP + YBR036C_M8_GNG_M3GNA4  (Golgi)

4713. YBR036C M8 GLNG Golgi N linked glycosylation II sec GalT complex
   4 UDP-D-galactose + YBR036C_M8_GNG_M3GNA4 => 4 UDP + YBR036C_M8_GNG_M3GNA4G2  (Golgi)

4714. YBR036C M8 GLNG Golgi N linked glycosylation II sec SiaT complex
   4 CMP-N-acetylneuraminate + YBR036C_M8_GNG_M3GNA4G2 => 4 CMP + YBR036C_M8_GNG_M3GNA4G2S2  (Golgi)

4715. YBR036C_M8_GNG_M3GNA4G2S2 Mature
   YBR036C_M8_GNG_M3GNA4G2S2 => YBR036C_M8_GNG_M3GNA4G2S2_mature  (Golgi)

4716. YBR038W_degradation_misfolding_c
   YBR038W_misfolding => YBR038W_subunit  (cytoplasm)

4717. r_YBR038W_subunit_degradation
   1251 H2O + 1251 ATP + YBR038W_subunit => 1251 H+ + 1251 phosphate + 50 L-glutamate + 25 L-methionine + 66 L-alanine + 36 L-glutamine + 1251 ADP + 48 L-aspartate + 45 L-glycine + 49 L-arginine + 50 L-asparagine + 89 L-serine + 12 L-cysteine + 21 L-histidine + 53 L-isoleucine + 43 L-proline + 50 L-threonine + 17 L-tryptophan + 43 L-tyrosine + 89 L-leucine + 61 L-lysine + 57 L-phenylalanine + 60 L-valine  (cytoplasm)

4718. YBR038W M8 GLNG Golgi N linked glycosylation I sec ManI complex
   9 H2O + YBR038W_M8 => 9 D-mannose + YBR038W_M8_M5  (Golgi)

4719. YBR038W M8 GLNG Golgi N linked glycosylation II sec ManII complex
   3 H2O + YBR038W_M8_M5 => 3 D-mannose + YBR038W_M8_M3  (Golgi)

4720. YBR038W M8 GLNG Golgi N linked glycosylation III sec GnTI complex
   3 UDP-N-acetyl-alpha-D-glucosamine + YBR038W_M8_M3 => 3 H+ + 3 UDP + YBR038W_M8_GNG_M3GNA3  (Golgi)

4721. YBR038W M8 GLNG Golgi N linked glycosylation II sec GnTII complex
   3 UDP-N-acetyl-alpha-D-glucosamine + YBR038W_M8_GNG_M3GNA3 => 3 H+ + 3 UDP + YBR038W_M8_GNG_M3GNA4  (Golgi)

4722. YBR038W M8 GLNG Golgi N linked glycosylation II sec GalT complex
   6 UDP-D-galactose + YBR038W_M8_GNG_M3GNA4 => 6 UDP + YBR038W_M8_GNG_M3GNA4G2  (Golgi)

4723. YBR038W M8 GLNG Golgi N linked glycosylation II sec SiaT complex
   6 CMP-N-acetylneuraminate + YBR038W_M8_GNG_M3GNA4G2 => 6 CMP + YBR038W_M8_GNG_M3GNA4G2S2  (Golgi)

4724. YBR038W_M8_GNG_M3GNA4G2S2 Mature
   YBR038W_M8_GNG_M3GNA4G2S2 => YBR038W_M8_GNG_M3GNA4G2S2_mature  (Golgi)

4725. YBR039W folding into m
   YBR039W_peptide => YBR039W_folding  (mitochondrion)

4726. YBR039W Misfolding
   YBR039W_folding => YBR039W_misfolding  (mitochondrion)

4727. YBR039W Misfolding
   YBR039W_misfolding => YBR039W_subunit  (mitochondrion)

4728. YBR041W_degradation_misfolding_c
   YBR041W_misfolding => YBR041W_subunit  (cytoplasm)

4729. r_YBR041W_subunit_degradation
   842 H2O + 842 ATP + YBR041W_subunit => 842 H+ + 842 phosphate + 35 L-glutamate + 14 L-methionine + 37 L-alanine + 26 L-glutamine + 842 ADP + 36 L-aspartate + 38 L-glycine + 28 L-arginine + 30 L-asparagine + 36 L-serine + 9 L-cysteine + 15 L-histidine + 42 L-isoleucine + 26 L-proline + 41 L-threonine + 13 L-tryptophan + 34 L-tyrosine + 64 L-leucine + 47 L-lysine + 39 L-phenylalanine + 39 L-valine  (cytoplasm)

4730. YBR041W M8 GLNG Golgi N linked glycosylation I sec ManI complex
   12 H2O + YBR041W_M8 => 12 D-mannose + YBR041W_M8_M5  (Golgi)

4731. YBR041W M8 GLNG Golgi N linked glycosylation II sec ManII complex
   4 H2O + YBR041W_M8_M5 => 4 D-mannose + YBR041W_M8_M3  (Golgi)

4732. YBR041W M8 GLNG Golgi N linked glycosylation III sec GnTI complex
   4 UDP-N-acetyl-alpha-D-glucosamine + YBR041W_M8_M3 => 4 H+ + 4 UDP + YBR041W_M8_GNG_M3GNA3  (Golgi)

4733. YBR041W M8 GLNG Golgi N linked glycosylation II sec GnTII complex
   4 UDP-N-acetyl-alpha-D-glucosamine + YBR041W_M8_GNG_M3GNA3 => 4 H+ + 4 UDP + YBR041W_M8_GNG_M3GNA4  (Golgi)

4734. YBR041W M8 GLNG Golgi N linked glycosylation II sec GalT complex
   8 UDP-D-galactose + YBR041W_M8_GNG_M3GNA4 => 8 UDP + YBR041W_M8_GNG_M3GNA4G2  (Golgi)

4735. YBR041W M8 GLNG Golgi N linked glycosylation II sec SiaT complex
   8 CMP-N-acetylneuraminate + YBR041W_M8_GNG_M3GNA4G2 => 8 CMP + YBR041W_M8_GNG_M3GNA4G2S2  (Golgi)

4736. YBR041W_M8_GNG_M3GNA4G2S2 Mature
   YBR041W_M8_GNG_M3GNA4G2S2 => YBR041W_M8_GNG_M3GNA4G2S2_mature  (Golgi)

4737. YBR042C folding into lp
   YBR042C_peptide => YBR042C_folding  (lipid particle)

4738. YBR042C Misfolding
   YBR042C_folding => YBR042C_misfolding  (lipid particle)

4739. YBR042C Misfolding
   YBR042C_misfolding => YBR042C_subunit  (lipid particle)

4740. YBR046C folding into n
   YBR046C_peptide => YBR046C_folding  (nucleus)

4741. YBR046C Misfolding
   YBR046C_folding => YBR046C_misfolding  (nucleus)

4742. YBR046C Misfolding
   YBR046C_misfolding => YBR046C_subunit  (nucleus)

4743. YBR058C A ERAD misfold sec Kar2p complex
   2 H2O + 2 ATP + YBR058C_A => 2 H+ + 2 phosphate + 2 ADP + YBR058C_A_misf  (endoplasmic reticulum)

4744. YBR058C_A_ERAD2B
   YBR058C_A_misf => YBR058C_A_misf_G1  (endoplasmic reticulum)

4745. YBR058C_A_ER no real function3
   YBR058C_A_misf_G1 => YBR058C_A_misf_G2  (endoplasmic reticulum)

4746. YBR058C_A_ER no real function4
   YBR058C_A_misf_G2 => YBR058C_A_misf_G3  (endoplasmic reticulum)

4747. YBR058C A GPImisfoldII
   YBR058C_A_misf_G3 => YBR058C_A_misf_G4  (endoplasmic reticulum)

4748. YBR058C A sec Cue1p Ubc6p Ubc7p Hrd1p Hrd3p Der1p complex
   YBR058C_A_misf_G4 => YBR058C_A_misf_G5  (endoplasmic reticulum)

4749. YBR058C_A_ERADM2_sec_Cue1p_Ubc6p_Ubc7p_Doa10p_complex
   YBR058C_A_misf_G4 => YBR058C_A_misf_G5  (endoplasmic reticulum)

4750. YBR058C_A_cycle_accumulation
   YBR058C_A_misf => YBR058C_A_misf2  (endoplasmic reticulum)

4751. YBR058C A cycle accumulation sec acc kar2p complex
   20 H2O + 20 ATP + YBR058C_A_misf2 => 20 H+ + 20 phosphate + 20 ADP + YBR058C_A_misfolding_acc  (endoplasmic reticulum)

4752. YBR058C A ERAD sec Dsk2p Rad23p Uba1p complex
   YBR058C_A_misf_G6 => YBR058C_A_misfolding  (cytoplasm)

4753. YBR058C_A_degradation_misfolding_c
   YBR058C_A_misfolding => YBR058C_A_subunit  (cytoplasm)

4754. r_YBR058C_A_subunit_degradation
   104 H2O + 104 ATP + YBR058C_A_subunit => 104 H+ + 104 phosphate + 5 L-glutamate + 4 L-methionine + 2 L-alanine + L-glutamine + 104 ADP + L-aspartate + 3 L-glycine + 2 L-arginine + 2 L-asparagine + 7 L-serine + L-cysteine + 3 L-histidine + 6 L-isoleucine + 2 L-proline + 6 L-threonine + L-tryptophan + 6 L-tyrosine + 9 L-leucine + 6 L-lysine + 10 L-phenylalanine + 4 L-valine  (cytoplasm)

4755. YBR058C_A_COPII_TransM_ERGL1B_sec_Sec12p_Sar1p_Sec23p_Sec24p_Bet1p_Bos1p_complex Pre budding complex forming for soluble proteins
   H2O + GTP + YBR058C_A => H+ + phosphate + GDP + YBR058C_A_COP_coated  (endoplasmic reticulum)

4756. YBR058C_A Mature
   YBR058C_A => YBR058C_A_mature  (Golgi)

4757. YBR068C ERAD misfold sec Kar2p complex
   15 H2O + 15 ATP + YBR068C => 15 H+ + 15 phosphate + 15 ADP + YBR068C_misf  (endoplasmic reticulum)

4758. YBR068C_ERAD2B
   YBR068C_misf => YBR068C_misf_G1  (endoplasmic reticulum)

4759. YBR068C_ER no real function3
   YBR068C_misf_G1 => YBR068C_misf_G2  (endoplasmic reticulum)

4760. YBR068C_ER no real function4
   YBR068C_misf_G2 => YBR068C_misf_G3  (endoplasmic reticulum)

4761. YBR068C_GPImisfoldII
   YBR068C_misf_G3 => YBR068C_misf_G4  (endoplasmic reticulum)

4762. YBR068C_Survaliancecplx formation of misfoled protein_Yos9p_Hrd3p_Hrd1p_Usa1p_Der1p
   YBR068C_misf_G4 => YBR068C_misf_G5  (endoplasmic reticulum)

4763. YBR068C_cycle_accumulation
   YBR068C_misf => YBR068C_misf2  (endoplasmic reticulum)

4764. YBR068C cycle accumulation sec acc kar2p complex
   150 H2O + 150 ATP + YBR068C_misf2 => 150 H+ + 150 phosphate + 150 ADP + YBR068C_misfolding_acc  (endoplasmic reticulum)

4765. YBR068C ERAD sec Dsk2p Rad23p Uba1p complex
   YBR068C_misf_G6 => YBR068C_misfolding  (cytoplasm)

4766. YBR068C_degradation_misfolding_c
   YBR068C_misfolding => YBR068C_subunit  (cytoplasm)

4767. r_YBR068C_subunit_degradation
   791 H2O + 791 ATP + YBR068C_subunit => 791 H+ + 791 phosphate + 24 L-glutamate + 18 L-methionine + 50 L-alanine + 16 L-glutamine + 791 ADP + 23 L-aspartate + 48 L-glycine + 22 L-arginine + 26 L-asparagine + 55 L-serine + 10 L-cysteine + 11 L-histidine + 52 L-isoleucine + 19 L-proline + 29 L-threonine + 10 L-tryptophan + 29 L-tyrosine + 54 L-leucine + 30 L-lysine + 45 L-phenylalanine + 39 L-valine  (cytoplasm)

4768. YBR068C_COPII_TransM_ERGL1B_sec_Sec12p_Sar1p_Sec23p_Sec24p_Bet1p_Bos1p_complex Pre budding complex forming for soluble proteins
   H2O + GTP + YBR068C => H+ + phosphate + GDP + YBR068C_COP_coated  (endoplasmic reticulum)

4769. YBR068C Mature
   YBR068C => YBR068C_mature  (Golgi)

4770. YBR069C ERAD misfold sec Kar2p complex
   16 H2O + 16 ATP + YBR069C => 16 H+ + 16 phosphate + 16 ADP + YBR069C_misf  (endoplasmic reticulum)

4771. YBR069C_ERAD2B
   YBR069C_misf => YBR069C_misf_G1  (endoplasmic reticulum)

4772. YBR069C_ER no real function3
   YBR069C_misf_G1 => YBR069C_misf_G2  (endoplasmic reticulum)

4773. YBR069C_ER no real function4
   YBR069C_misf_G2 => YBR069C_misf_G3  (endoplasmic reticulum)

4774. YBR069C_GPImisfoldII
   YBR069C_misf_G3 => YBR069C_misf_G4  (endoplasmic reticulum)

4775. YBR069C_Survaliancecplx formation of misfoled protein_Yos9p_Hrd3p_Hrd1p_Usa1p_Der1p
   YBR069C_misf_G4 => YBR069C_misf_G5  (endoplasmic reticulum)

4776. YBR069C_cycle_accumulation
   YBR069C_misf => YBR069C_misf2  (endoplasmic reticulum)

4777. YBR069C cycle accumulation sec acc kar2p complex
   160 H2O + 160 ATP + YBR069C_misf2 => 160 H+ + 160 phosphate + 160 ADP + YBR069C_misfolding_acc  (endoplasmic reticulum)

4778. YBR069C ERAD sec Dsk2p Rad23p Uba1p complex
   YBR069C_misf_G6 => YBR069C_misfolding  (cytoplasm)

4779. YBR069C_degradation_misfolding_c
   YBR069C_misfolding => YBR069C_subunit  (cytoplasm)

4780. r_YBR069C_subunit_degradation
   804 H2O + 804 ATP + YBR069C_subunit => 804 H+ + 804 phosphate + 29 L-glutamate + 13 L-methionine + 46 L-alanine + 19 L-glutamine + 804 ADP + 22 L-aspartate + 43 L-glycine + 23 L-arginine + 26 L-asparagine + 60 L-serine + 14 L-cysteine + 13 L-histidine + 47 L-isoleucine + 23 L-proline + 25 L-threonine + 11 L-tryptophan + 24 L-tyrosine + 60 L-leucine + 30 L-lysine + 40 L-phenylalanine + 52 L-valine  (cytoplasm)

4781. YBR069C_COPII_TransM_ERGL1B_sec_Sec12p_Sar1p_Sec23p_Sec24p_Bet1p_Bos1p_complex Pre budding complex forming for soluble proteins
   H2O + GTP + YBR069C => H+ + phosphate + GDP + YBR069C_COP_coated  (endoplasmic reticulum)

4782. YBR069C Mature
   YBR069C => YBR069C_mature  (Golgi)

4783. YBR070C ERAD misfold sec Kar2p complex
   6 H2O + 6 ATP + YBR070C => 6 H+ + 6 phosphate + 6 ADP + YBR070C_misf  (endoplasmic reticulum)

4784. YBR070C_ERAD2B
   YBR070C_misf => YBR070C_misf_G1  (endoplasmic reticulum)

4785. YBR070C_ER no real function3
   YBR070C_misf_G1 => YBR070C_misf_G2  (endoplasmic reticulum)

4786. YBR070C_ER no real function4
   YBR070C_misf_G2 => YBR070C_misf_G3  (endoplasmic reticulum)

4787. YBR070C_GPImisfoldII
   YBR070C_misf_G3 => YBR070C_misf_G4  (endoplasmic reticulum)

4788. YBR070C sec Cue1p Ubc6p Ubc7p Hrd1p Hrd3p Der1p complex
   YBR070C_misf_G4 => YBR070C_misf_G5  (endoplasmic reticulum)

4789. YBR070C_ERADM2_sec_Cue1p_Ubc6p_Ubc7p_Doa10p_complex
   YBR070C_misf_G4 => YBR070C_misf_G5  (endoplasmic reticulum)

4790. YBR070C_cycle_accumulation
   YBR070C_misf => YBR070C_misf2  (endoplasmic reticulum)

4791. YBR070C cycle accumulation sec acc kar2p complex
   60 H2O + 60 ATP + YBR070C_misf2 => 60 H+ + 60 phosphate + 60 ADP + YBR070C_misfolding_acc  (endoplasmic reticulum)

4792. YBR070C ERAD sec Dsk2p Rad23p Uba1p complex
   YBR070C_misf_G6 => YBR070C_misfolding  (cytoplasm)

4793. YBR070C_degradation_misfolding_c
   YBR070C_misfolding => YBR070C_subunit  (cytoplasm)

4794. r_YBR070C_subunit_degradation
   280 H2O + 280 ATP + YBR070C_subunit => 280 H+ + 280 phosphate + 10 L-glutamate + 5 L-methionine + 8 L-alanine + 7 L-glutamine + 280 ADP + 6 L-aspartate + 16 L-glycine + 10 L-arginine + 5 L-asparagine + 15 L-serine + 4 L-cysteine + 7 L-histidine + 18 L-isoleucine + 7 L-proline + 10 L-threonine + 4 L-tryptophan + 8 L-tyrosine + 29 L-leucine + 18 L-lysine + 14 L-phenylalanine + 16 L-valine  (cytoplasm)

4795. YBR070C_COPII_TransM_ERGL1B_sec_Sec12p_Sar1p_Sec23p_Sec24p_Bet1p_Bos1p_complex Pre budding complex forming for soluble proteins
   H2O + GTP + YBR070C => H+ + phosphate + GDP + YBR070C_COP_coated  (endoplasmic reticulum)

4796. YBR070C Mature
   YBR070C => YBR070C_mature  (Golgi)

4797. YBR084W folding into m
   YBR084W_peptide => YBR084W_folding  (mitochondrion)

4798. YBR084W Misfolding
   YBR084W_folding => YBR084W_misfolding  (mitochondrion)

4799. YBR084W Misfolding
   YBR084W_misfolding => YBR084W_subunit  (mitochondrion)

4800. YBR085W folding into m
   YBR085W_peptide => YBR085W_folding  (mitochondrion)

4801. YBR085W Misfolding
   YBR085W_folding => YBR085W_misfolding  (mitochondrion)

4802. YBR085W Misfolding
   YBR085W_misfolding => YBR085W_subunit  (mitochondrion)

4803. YBR092C_degradation_misfolding_c
   YBR092C_misfolding => YBR092C_subunit  (cytoplasm)

4804. r_YBR092C_subunit_degradation
   585 H2O + 585 ATP + YBR092C_subunit => 585 H+ + 585 phosphate + 25 L-glutamate + 10 L-methionine + 31 L-alanine + 16 L-glutamine + 585 ADP + 42 L-aspartate + 31 L-glycine + 15 L-arginine + 29 L-asparagine + 28 L-serine + 8 L-cysteine + 6 L-histidine + 19 L-isoleucine + 14 L-proline + 36 L-threonine + 7 L-tryptophan + 29 L-tyrosine + 37 L-leucine + 20 L-lysine + 27 L-phenylalanine + 21 L-valine  (cytoplasm)

4805. YBR092C M8 GLNG Golgi N linked glycosylation I sec ManI complex
   36 H2O + YBR092C_M8 => 36 D-mannose + YBR092C_M8_M5  (Golgi)

4806. YBR092C M8 GLNG Golgi N linked glycosylation II sec ManII complex
   12 H2O + YBR092C_M8_M5 => 12 D-mannose + YBR092C_M8_M3  (Golgi)

4807. YBR092C M8 GLNG Golgi N linked glycosylation III sec GnTI complex
   12 UDP-N-acetyl-alpha-D-glucosamine + YBR092C_M8_M3 => 12 H+ + 12 UDP + YBR092C_M8_GNG_M3GNA3  (Golgi)

4808. YBR092C M8 GLNG Golgi N linked glycosylation II sec GnTII complex
   12 UDP-N-acetyl-alpha-D-glucosamine + YBR092C_M8_GNG_M3GNA3 => 12 H+ + 12 UDP + YBR092C_M8_GNG_M3GNA4  (Golgi)

4809. YBR092C M8 GLNG Golgi N linked glycosylation II sec GalT complex
   24 UDP-D-galactose + YBR092C_M8_GNG_M3GNA4 => 24 UDP + YBR092C_M8_GNG_M3GNA4G2  (Golgi)

4810. YBR092C M8 GLNG Golgi N linked glycosylation II sec SiaT complex
   24 CMP-N-acetylneuraminate + YBR092C_M8_GNG_M3GNA4G2 => 24 CMP + YBR092C_M8_GNG_M3GNA4G2S2  (Golgi)

4811. YBR092C_M8_GNG_M3GNA4G2S2 Mature
   YBR092C_M8_GNG_M3GNA4G2S2 => YBR092C_M8_GNG_M3GNA4G2S2_mature  (Golgi)

4812. YBR092C_M8_GNG_M3GNA4G2S2_mature_GLER3_final demand
   YBR092C_mature => YBR092C_folding  (endoplasmic reticulum)

4813. YBR093C_degradation_misfolding_c
   YBR093C_misfolding => YBR093C_subunit  (cytoplasm)

4814. r_YBR093C_subunit_degradation
   585 H2O + 585 ATP + YBR093C_subunit => 585 H+ + 585 phosphate + 22 L-glutamate + 7 L-methionine + 27 L-alanine + 16 L-glutamine + 585 ADP + 41 L-aspartate + 28 L-glycine + 14 L-arginine + 30 L-asparagine + 34 L-serine + 10 L-cysteine + 9 L-histidine + 20 L-isoleucine + 13 L-proline + 37 L-threonine + 7 L-tryptophan + 30 L-tyrosine + 33 L-leucine + 22 L-lysine + 26 L-phenylalanine + 25 L-valine  (cytoplasm)

4815. YBR093C M8 GLNG Golgi N linked glycosylation I sec ManI complex
   36 H2O + YBR093C_M8 => 36 D-mannose + YBR093C_M8_M5  (Golgi)

4816. YBR093C M8 GLNG Golgi N linked glycosylation II sec ManII complex
   12 H2O + YBR093C_M8_M5 => 12 D-mannose + YBR093C_M8_M3  (Golgi)

4817. YBR093C M8 GLNG Golgi N linked glycosylation III sec GnTI complex
   12 UDP-N-acetyl-alpha-D-glucosamine + YBR093C_M8_M3 => 12 H+ + 12 UDP + YBR093C_M8_GNG_M3GNA3  (Golgi)

4818. YBR093C M8 GLNG Golgi N linked glycosylation II sec GnTII complex
   12 UDP-N-acetyl-alpha-D-glucosamine + YBR093C_M8_GNG_M3GNA3 => 12 H+ + 12 UDP + YBR093C_M8_GNG_M3GNA4  (Golgi)

4819. YBR093C M8 GLNG Golgi N linked glycosylation II sec GalT complex
   24 UDP-D-galactose + YBR093C_M8_GNG_M3GNA4 => 24 UDP + YBR093C_M8_GNG_M3GNA4G2  (Golgi)

4820. YBR093C M8 GLNG Golgi N linked glycosylation II sec SiaT complex
   24 CMP-N-acetylneuraminate + YBR093C_M8_GNG_M3GNA4G2 => 24 CMP + YBR093C_M8_GNG_M3GNA4G2S2  (Golgi)

4821. YBR093C_M8_GNG_M3GNA4G2S2 Mature
   YBR093C_M8_GNG_M3GNA4G2S2 => YBR093C_M8_GNG_M3GNA4G2S2_mature  (Golgi)

4822. YBR097W ERAD misfold sec Kar2p complex
   36 H2O + 36 ATP + YBR097W => 36 H+ + 36 phosphate + 36 ADP + YBR097W_misf  (endoplasmic reticulum)

4823. YBR097W_ERAD2B
   YBR097W_misf => YBR097W_misf_G1  (endoplasmic reticulum)

4824. YBR097W_ER no real function3
   YBR097W_misf_G1 => YBR097W_misf_G2  (endoplasmic reticulum)

4825. YBR097W_ER no real function4
   YBR097W_misf_G2 => YBR097W_misf_G3  (endoplasmic reticulum)

4826. YBR097W_GPImisfoldII
   YBR097W_misf_G3 => YBR097W_misf_G4  (endoplasmic reticulum)

4827. YBR097W_Survaliancecplx formation of misfoled protein_Yos9p_Hrd3p_Hrd1p_Usa1p_Der1p
   YBR097W_misf_G4 => YBR097W_misf_G5  (endoplasmic reticulum)

4828. YBR097W_cycle_accumulation
   YBR097W_misf => YBR097W_misf2  (endoplasmic reticulum)

4829. YBR097W cycle accumulation sec acc kar2p complex
   360 H2O + 360 ATP + YBR097W_misf2 => 360 H+ + 360 phosphate + 360 ADP + YBR097W_misfolding_acc  (endoplasmic reticulum)

4830. YBR097W ERAD sec Dsk2p Rad23p Uba1p complex
   YBR097W_misf_G6 => YBR097W_misfolding  (cytoplasm)

4831. YBR097W_degradation_misfolding_c
   YBR097W_misfolding => YBR097W_subunit  (cytoplasm)

4832. r_YBR097W_subunit_degradation
   1890 H2O + 1890 ATP + YBR097W_subunit => 1890 H+ + 1890 phosphate + 85 L-glutamate + 25 L-methionine + 49 L-alanine + 51 L-glutamine + 1890 ADP + 77 L-aspartate + 49 L-glycine + 62 L-arginine + 106 L-asparagine + 140 L-serine + 29 L-cysteine + 26 L-histidine + 137 L-isoleucine + 53 L-proline + 84 L-threonine + 11 L-tryptophan + 54 L-tyrosine + 157 L-leucine + 91 L-lysine + 80 L-phenylalanine + 89 L-valine  (cytoplasm)

4833. YBR097W_s_COPII_normal_ERGL1A_sec_Sec12p_Sar1p_Sec23p_Sec24p_Erv29p_Bet1p_Bos1p_complex Pre budding complex forming for soluble proteins
   H2O + GTP + YBR097W => H+ + phosphate + GDP + YBR097W_COP_coated  (endoplasmic reticulum)

4834. YBR097W Mature
   YBR097W => YBR097W_mature  (Golgi)

4835. YBR097W mature transportFromGolgiToOthercompartment
   YBR097W_mature => YBR097W_folding  (Golgi)

4836. YBR110W_degradation_misfolding_c
   YBR110W_misfolding => YBR110W_subunit  (cytoplasm)

4837. r_YBR110W_subunit_degradation
   556 H2O + 556 ATP + YBR110W_subunit => 556 H+ + 556 phosphate + 19 L-glutamate + 12 L-methionine + 16 L-alanine + 15 L-glutamine + 556 ADP + 25 L-aspartate + 22 L-glycine + 15 L-arginine + 16 L-asparagine + 30 L-serine + 7 L-cysteine + 11 L-histidine + 36 L-isoleucine + 19 L-proline + 17 L-threonine + 7 L-tryptophan + 23 L-tyrosine + 51 L-leucine + 38 L-lysine + 21 L-phenylalanine + 29 L-valine  (cytoplasm)

4838. YBR110W M8 GLNG Golgi N linked glycosylation I sec ManI complex
   9 H2O + YBR110W_M8 => 9 D-mannose + YBR110W_M8_M5  (Golgi)

4839. YBR110W M8 GLNG Golgi N linked glycosylation II sec ManII complex
   3 H2O + YBR110W_M8_M5 => 3 D-mannose + YBR110W_M8_M3  (Golgi)

4840. YBR110W M8 GLNG Golgi N linked glycosylation III sec GnTI complex
   3 UDP-N-acetyl-alpha-D-glucosamine + YBR110W_M8_M3 => 3 H+ + 3 UDP + YBR110W_M8_GNG_M3GNA3  (Golgi)

4841. YBR110W M8 GLNG Golgi N linked glycosylation II sec GnTII complex
   3 UDP-N-acetyl-alpha-D-glucosamine + YBR110W_M8_GNG_M3GNA3 => 3 H+ + 3 UDP + YBR110W_M8_GNG_M3GNA4  (Golgi)

4842. YBR110W M8 GLNG Golgi N linked glycosylation II sec GalT complex
   6 UDP-D-galactose + YBR110W_M8_GNG_M3GNA4 => 6 UDP + YBR110W_M8_GNG_M3GNA4G2  (Golgi)

4843. YBR110W M8 GLNG Golgi N linked glycosylation II sec SiaT complex
   6 CMP-N-acetylneuraminate + YBR110W_M8_GNG_M3GNA4G2 => 6 CMP + YBR110W_M8_GNG_M3GNA4G2S2  (Golgi)

4844. YBR110W_M8_GNG_M3GNA4G2S2 Mature
   YBR110W_M8_GNG_M3GNA4G2S2 => YBR110W_M8_GNG_M3GNA4G2S2_mature  (Golgi)

4845. YBR111C folding into n
   YBR111C_peptide => YBR111C_folding  (nucleus)

4846. YBR111C Misfolding
   YBR111C_folding => YBR111C_misfolding  (nucleus)

4847. YBR111C Misfolding
   YBR111C_misfolding => YBR111C_subunit  (nucleus)

4848. YBR117C folding into n
   YBR117C_peptide => YBR117C_folding  (nucleus)

4849. YBR117C Misfolding
   YBR117C_folding => YBR117C_misfolding  (nucleus)

4850. YBR117C Misfolding
   YBR117C_misfolding => YBR117C_subunit  (nucleus)

4851. YBR127C ERAD misfold sec Kar2p complex
   13 H2O + 13 ATP + YBR127C => 13 H+ + 13 phosphate + 13 ADP + YBR127C_misf  (endoplasmic reticulum)

4852. YBR127C_ERAD2B
   YBR127C_misf => YBR127C_misf_G1  (endoplasmic reticulum)

4853. YBR127C_ER no real function3
   YBR127C_misf_G1 => YBR127C_misf_G2  (endoplasmic reticulum)

4854. YBR127C_ER no real function4
   YBR127C_misf_G2 => YBR127C_misf_G3  (endoplasmic reticulum)

4855. YBR127C_GPImisfoldII
   YBR127C_misf_G3 => YBR127C_misf_G4  (endoplasmic reticulum)

4856. YBR127C_Survaliancecplx formation of misfoled protein_Yos9p_Hrd3p_Hrd1p_Usa1p_Der1p
   YBR127C_misf_G4 => YBR127C_misf_G5  (endoplasmic reticulum)